Terpenoid backbone biosynthesis in Bacillus coagulans 36D1
Subsystem of Path2Models BMID000000141811, a genome-scale metabolic model of Bacillus coagulans 36D1. It holds 23 reactions and 35 genes.
The model assigns no subsystems; reactions are grouped by the KEGG pathway of their KEGG reaction, so a group may be only a fragment of its pathway. Arrows are two-way because the pipeline did not curate directions.

1. acetyl-CoA:acetoacetyl-CoA C-acetyltransferase (thioester-hydrolysing, carboxymethyl-forming), EC 2.3.3.10, 4.1.3.5
   H(+) + CoA + (3S)-3-hydroxy-3-methylglutaryl-CoA(5-) <-> acetoacetyl-CoA(4-) + H2O + acetyl-CoA(4-)  (intracellular)
   Genes: Bcoa_1061
   KEGG R01978

2. Acetyl-CoA:acetyl-CoA C-acetyltransferase, EC 2.3.1.16, 2.3.1.9
   CoA + acetoacetyl-CoA(4-) <-> 2 acetyl-CoA(4-)  (intracellular)
   Genes: Bcoa_1059 or Bcoa_1420 or Bcoa_1580
   KEGG R00238

3. 1-Deoxy-D-xylulose-5-phosphate pyruvate-lyase (carboxylating), EC 2.2.1.7
   H(+) + pyruvate + D-glyceraldehyde 3-phosphate <-> CO(2) + 1-deoxy-D-xylulose 5-phosphate(2-)  (intracellular)
   Genes: Bcoa_2862 or MetaCyc_GH5A_2827_MONOMER
   KEGG R05636

4. ATP:(R)-5-diphosphomevalonate carboxy-lyase (adding ATP; isopentenyl-diphosphate-forming), EC 4.1.1.33
   H(+) + CO(2) + ADP + Isopentenyl diphosphate + phosphate <-> ATP + (R)-Mevalonate-5-diphosphate  (intracellular)
   Genes: Bcoa_0982 or MetaCyc_GH5A_978_MONOMER
   KEGG R01121

5. ATP:(R)-5-phosphomevalonate phosphotransferase, EC 2.7.4.2
   (R)-Mevalonate-5-diphosphate + ADP <-> H(+) + ATP + (R)-5-phosphonatomevalonate(3-)  (intracellular)
   Genes: Bcoa_0981 or MetaCyc_GH5A_977_MONOMER
   KEGG R03245

6. ATP:(R)-mevalonate 5-phosphotransferase, EC 2.7.1.36
   H(+) + (R)-5-phosphonatomevalonate(3-) + ADP <-> ATP + (R)-mevalonate  (intracellular)
   Genes: Bcoa_0983 or MetaCyc_GH5A_979_MONOMER
   KEGG R02245

7. (R)-Mevalonate:NAD+ oxidoreductase (CoA-acetylating), EC 1.1.1.88
   2 H(+) + 2 NADH(2-) + (3S)-3-hydroxy-3-methylglutaryl-CoA(5-) <-> CoA + (R)-mevalonate + 2 NAD(+)  (intracellular)
   Genes: Bcoa_1063
   KEGG R02081

8. (R)-Mevalonate:NADP+ oxidoreductase (CoA acylating), EC 1.1.1.34
   2 H(+) + (3S)-3-hydroxy-3-methylglutaryl-CoA(5-) + 2 NADPH <-> CoA + (R)-mevalonate + 2 NADP(+)  (intracellular)
   Genes: Bcoa_1063 or MetaCyc_GH5A_1059_MONOMER
   KEGG R02082

9. 1-Deoxy-D-xylulose-5-phosphate isomeroreductase, EC 1.1.1.267
   H(+) + NADPH + 1-deoxy-D-xylulose 5-phosphate(2-) <-> 2-C-methyl-D-erythritol 4-phosphate(2-) + NADP(+)  (intracellular)
   Genes: Bcoa_0022 or MetaCyc_GH5A_22_MONOMER
   KEGG R05688

10. CTP: 2-C-Methyl-D-erythritol 4-phosphate cytidylyltransferase, EC 2.7.7.60
   H(+) + diphosphate(3-) + 4-CDP-2-C-methyl-D-erythritol(2-) <-> H(+) + 2-C-methyl-D-erythritol 4-phosphate(2-) + CTP(3-)  (intracellular)
   Genes: Bcoa_1190 or MetaCyc_GH5A_1183_MONOMER
   KEGG R05633

11. dimethyallyl diphosphate:NADP+ oxidoreductase, EC 1.17.1.2
   Dimethylallyl diphosphate + H2O + NADP(+) <-> H(+) + NADPH + 1-hydroxy-2-methyl-2-(E)-butenyl 4-diphosphate  (intracellular)
   Genes: Bcoa_2788 or MetaCyc_GH5A_2753_MONOMER
   KEGG R07219

12. (E)-4-hydroxy-3-methylbut-2-en-1-yl-diphosphate:oxidized ferredoxin oxidoreductase (hydrating), EC 1.17.7.1
   H(+) + 2-C-methyl-D-erythritol 2,4-cyclic diphosphate(2-) + 2 reduced ferredoxin <-> 2 oxidized ferredoxin + H2O + 1-hydroxy-2-methyl-2-(E)-butenyl 4-diphosphate  (intracellular)
   Genes: Bcoa_2799 or MetaCyc_GH5A_2764_MONOMER
   KEGG R08689

13. R08210, EC 1.17.1.2
   Dimethylallyl diphosphate + H2O + NAD(+) <-> H(+) + NADH(2-) + 1-hydroxy-2-methyl-2-(E)-butenyl 4-diphosphate  (intracellular)
   Genes: Bcoa_2788
   KEGG R08210

14. isopentenyl-diphosphate:NAD(P)+ oxidoreductase, EC 1.17.1.2
   H2O + NADP(+) + Isopentenyl diphosphate <-> H(+) + NADPH + 1-hydroxy-2-methyl-2-(E)-butenyl 4-diphosphate  (intracellular)
   Genes: Bcoa_2788 or MetaCyc_GH5A_2753_MONOMER
   KEGG R05884

15. isopentenyl-diphosphate:NAD+ oxidoreductase, EC 1.17.1.2
   H2O + NAD(+) + Isopentenyl diphosphate <-> H(+) + NADH(2-) + 1-hydroxy-2-methyl-2-(E)-butenyl 4-diphosphate  (intracellular)
   Genes: Bcoa_2788
   KEGG R08209

16. ATP:4-(Cytidine 5'-diphospho)-2-C-methyl-D-erythritol 2-phosphotransferase, EC 2.7.1.148
   H(+) + 4-CDP-2-C-methyl-D-erythritol 2-phosphate + ADP <-> 4-CDP-2-C-methyl-D-erythritol(2-) + ATP  (intracellular)
   Genes: Bcoa_1255 or MetaCyc_GH5A_1242_MONOMER
   KEGG R05634

17. 2-Phospho-4-(cytidine 5'-diphospho)-2-C-methyl-D-erythritol CMP-lyase (cyclizing), EC 4.6.1.12
   4-CDP-2-C-methyl-D-erythritol 2-phosphate <-> 2-C-methyl-D-erythritol 2,4-cyclic diphosphate(2-) + CMP  (intracellular)
   Genes: Bcoa_1189 or MetaCyc_GH5A_1182_MONOMER
   KEGG R05637

18. Isopentenyl-diphosphate delta3-delta2-isomerase, EC 5.3.3.2
   Dimethylallyl diphosphate <-> Isopentenyl diphosphate  (intracellular)
   Genes: Bcoa_1925 or MetaCyc_GH5A_1898_MONOMER
   KEGG R01123

19. GPPSYN-RXN, EC 2.5.1.1, 2.5.1.10, 2.5.1.29
   Dimethylallyl diphosphate + Isopentenyl diphosphate <-> Geranyl diphosphate + diphosphate(3-)  (intracellular)
   Genes: Bcoa_2861
   KEGG R01658

20. Geranyl-diphosphate:isopentenyl-diphosphate geranyltrans-transferase, EC 2.5.1.1, 2.5.1.10, 2.5.1.29
   Geranyl diphosphate + Isopentenyl diphosphate <-> diphosphate(3-) + Farnesyl diphosphate  (intracellular)
   Genes: Bcoa_2861
   KEGG R02003

21. (2E,6E)-farnesyl-diphosphate:isopentenyl-diphosphate cistransferase (adding 8 isopentenyl units), EC 2.5.1.31
   Farnesyl diphosphate + 8 Isopentenyl diphosphate <-> 8 diphosphate(3-) + Undecaprenyl diphosphate  (intracellular)
   Genes: Bcoa_0024 or MetaCyc_GH5A_24_MONOMER
   KEGG R06447

22. trans,trans-Farnesyl-diphosphate:isopentenyl-diphosphate farnesyltranstransferase, EC 2.5.1.29
   Farnesyl diphosphate + Isopentenyl diphosphate <-> diphosphate(3-) + Geranylgeranyl diphosphate  (intracellular)
   Genes: Bcoa_2861
   KEGG R02061

23. (2E,6E)-farnesyl-diphosphate:isopentenyl-diphosphate farnesyltranstransferase (adding 4 isopentenyl units), EC 2.5.1.30
   Farnesyl diphosphate + 4 Isopentenyl diphosphate <-> 4 diphosphate(3-) + all-trans-Heptaprenyl diphosphate  (intracellular)
   Genes: Bcoa_2956 or Bcoa_2958 or MetaCyc_GH5A_2921_MONOMER or MetaCyc_GH5A_2923_MONOMER
   KEGG R09247